Path2Models BMID000000140570: Sesquiterpenoid and triterpenoid biosynthesis
Organism: Sphingobium japonicum (strain NBRC 101211 / UT26S)
1 reaction.
The model assigns no subsystems; reactions are grouped by the KEGG pathway of their KEGG reaction, so a group may be only a fragment of its pathway. Arrows are two-way because the pipeline did not curate directions.

- H(+) + (2E,6E)-farnesal + NADPH <=> (2E,6E)-farnesol + NADP(+) in the intracellular. 2-trans,6-trans-farnesol:NADP+ 1-oxidoreductase (EC 1.1.1.216), no gene assigned.